SRR22360830_bin.16 (ParkinsonLab/Chicken_microbiome): L-glutamine biosynthesis I
Organism: an organism or community that the file does not name
3 reactions and 1 gene.

1. L-Glutamate:ammonia ligase (ADP-forming), EC 6.3.1.2
   NH3 + ATP + L-Glutamate => Phosphate + H+ + ADP + L-Glutamine  (cytosol)
   Genes: k141_64015_928_1908

2. glutamine synthetase, putative, EC 6.3.1.2
   NH3 + ATP + Undecaprenyl-diphospho-N-acetylmuramoyl-(N-acetylglucosamine)-L-alanyl-D-glutamyl-L-lysyl-D-alanyl-D-alanine => Phosphate + H+ + ADP + Undecaprenyl-diphospho-N-acetylmuramoyl-(N-acetylglucosamine)-L-alanyl-D-glutaminyl-L-lysyl-D-alanyl-D-alanine  (cytosol)
   Genes: k141_64015_928_1908

3. glutamine synthetase, putative, EC 6.3.1.2
   NH3 + ATP + Undecaprenyl-diphospho-N-acetylmuramoyl--N-acetylglucosamine-L-ala-D-glu-meso-2-6-diaminopimeloyl-D-ala-D-ala => Phosphate + H+ + ADP + Undecaprenyl-diphospho-N-acetylmuramoyl-(N-acetylglucosamine)-L-alanyl-D-glutaminyl-meso-2,6-diaminopimeloyl-D-alanyl-D-alanine  (cytosol)
   Genes: k141_64015_928_1908